AGORA2 Campylobacter jejuni subsp jejuni LMG 9879: Drug metabolism
Organism: Campylobacter jejuni subsp jejuni LMG 9879
5 reactions and 3 genes.

1. Chloramphenicol Microbiota nitroreduction (CAP_NR)
   Chloramphenicol + H+ + NADPH <-> H2O + NADP+ + Nitrosochloramphenicol  (cytosol)
   Genes: 889245.3.429.peg or 889245.3.430.peg or 889245.3.431.peg

2. Cytochrome Cbb3 oxidase (Ubiquinol), periplasmatic (CCOuqpp)
   4 H+ [cytosol] + 0.5 O2 [cytosol] + Ubiquinol-8 [cytosol] -> H2O [cytosol] + 4 H+ [periplasm] + Ubiquinone-8 [cytosol]

3. Clonazepam Microbiota nitroreduction (CZP_NR)
   Clonazepam + 3 H+ + 3 NADPH <-> 7-Aminoclonazepam + 2 H2O + 3 NADP+  (cytosol)
   Genes: 889245.3.429.peg or 889245.3.430.peg or 889245.3.431.peg

4. H+/K+ Gastric/Non-Gastric P-ATPase And ABC ATPase, periplasmatic (HKtpp), EC 3.6.3.10, 3.6.3.12
   ATP [cytosol] + H2O [cytosol] + potassium [periplasm] -> ADP [cytosol] + H+ [periplasm] + potassium [cytosol] + phosphate [cytosol]

5. Nitrazepam Microbiota nitroreduction (NZP_NR)
   3 H+ + 3 NADPH + Nitrazepam, Benzalin, Neozepam <-> 7-Amino Nitrozepam + 2 H2O + 3 NADP+  (cytosol)
   Genes: 889245.3.429.peg or 889245.3.430.peg or 889245.3.431.peg